A KEGG organism pathway
Organism: Vibrio japonicus (Prokaryotes > Bacteria > other Gammaproteobacteria > Vibrio)
Projected from a reference pathway through KEGG orthologs, so not all of it need apply to this organism.

Reaction sequence 1
1. beta-D-Glucose 6-phosphate => D-Glucono-1,5-lactone 6-phosphate. beta-D-Glucose 6-phosphate + NADP+ <=> D-Glucono-1,5-lactone 6-phosphate + NADPH + H+ (R02736, EC 1.1.1.363, 1.1.1.49). Catalysed by glucose-6-phosphate 1-dehydrogenase: zwf (NP165_15185). Alternatively: beta-D-Glucose 6-phosphate + NAD+ <=> D-Glucono-1,5-lactone 6-phosphate + NADH + H+ (R10907, EC 1.1.1.363). Catalysed by glucose-6-phosphate 1-dehydrogenase: zwf.
2. D-Glucono-1,5-lactone 6-phosphate => 6-Phospho-D-gluconate. D-Glucono-1,5-lactone 6-phosphate + H2O <=> 6-Phospho-D-gluconate (R02035, EC 3.1.1.31). Catalysed by 6-phosphogluconolactonase: pgl (NP165_15190).
3. 6-Phospho-D-gluconate => D-Ribulose 5-phosphate. 6-Phospho-D-gluconate + NADP+ <=> D-Ribulose 5-phosphate + CO2 + NADPH + H+ (R01528, EC 1.1.1.44). Catalysed by 6-phosphogluconate dehydrogenase: gnd (NP165_15195), gndA (NP165_15610). Alternatively: 6-Phospho-D-gluconate + NAD+ <=> D-Ribulose 5-phosphate + CO2 + NADH + H+ (R10221, EC 1.1.1.343). Catalysed by 6-phosphogluconate dehydrogenase: gnd, gndA.
4. D-Ribulose 5-phosphate <=> D-Xylulose 5-phosphate (R01529, EC 5.1.3.1). Catalysed by ribulose-phosphate 3-epimerase: rpe (NP165_01110).
5. From the product of step 3: D-Ribulose 5-phosphate <=> D-Ribose 5-phosphate. D-Ribose 5-phosphate <=> D-Ribulose 5-phosphate (R01056, EC 5.3.1.6). Catalysed by ribose 5-phosphate isomerase A: rpiA (NP165_02270).
6. D-Ribose 5-phosphate + D-Xylulose 5-phosphate <=> Sedoheptulose 7-phosphate + D-Glyceraldehyde 3-phosphate. Sedoheptulose 7-phosphate + D-Glyceraldehyde 3-phosphate <=> D-Ribose 5-phosphate + D-Xylulose 5-phosphate (R01641, EC 2.2.1.1). Catalysed by transketolase: tkt (NP165_11410), tkt (NP165_19755).
7. Sedoheptulose 7-phosphate + D-Glyceraldehyde 3-phosphate <=> D-Erythrose 4-phosphate + D-Fructose 6-phosphate (R08575, EC 2.2.1.2). Catalysed by transaldolase: tal (NP165_19760).
8. D-Erythrose 4-phosphate + D-Xylulose 5-phosphate <=> D-Fructose 6-phosphate + D-Glyceraldehyde 3-phosphate. D-Fructose 6-phosphate + D-Glyceraldehyde 3-phosphate <=> D-Erythrose 4-phosphate + D-Xylulose 5-phosphate (R01067, EC 2.2.1.1). Catalysed by transketolase: tkt.
9. D-Fructose 6-phosphate <=> alpha-D-Glucose 6-phosphate. alpha-D-Glucose 6-phosphate <=> D-Fructose 6-phosphate (R13199, EC 5.3.1.9). Catalysed by glucose-6-phosphate isomerase: pgi (NP165_01570).
10. alpha-D-Glucose 6-phosphate <=> beta-D-Glucose 6-phosphate (R02739, EC 5.3.1.9). Catalysed by glucose-6-phosphate isomerase: pgi.

Reaction sequence 2
1. Acetyl-CoA + Oxaloacetate <=> Citrate. Citrate + CoA <=> Acetyl-CoA + H2O + Oxaloacetate (R00351, EC 2.3.3.1, 2.3.3.5). Catalysed by citrate synthase: NP165_09285; 2-methylcitrate synthase: prpC (NP165_06985).
2. Citrate => Isocitrate. Citrate <=> cis-Aconitate + H2O (R01325, EC 4.2.1.3). Catalysed by aconitate hydratase 2 / 2-methylisocitrate dehydratase: acnB (NP165_10845). Then: Isocitrate <=> cis-Aconitate + H2O (R01900, EC 4.2.1.3). Catalysed by aconitate hydratase 2 / 2-methylisocitrate dehydratase: acnB. Alternatively: Citrate <=> Isocitrate (R01324, EC 4.2.1.3). Catalysed by aconitate hydratase 2 / 2-methylisocitrate dehydratase: acnB.
3. Isocitrate => 2-Oxoglutarate. Isocitrate + NADP+ <=> Oxalosuccinate + NADPH + H+ (R01899, EC 1.1.1.42). Catalysed by isocitrate dehydrogenase: NP165_08320. Then: Oxalosuccinate <=> 2-Oxoglutarate + CO2 (R00268, EC 1.1.1.42). Catalysed by isocitrate dehydrogenase: NP165_08320. Alternatively: Isocitrate + NADP+ <=> 2-Oxoglutarate + CO2 + NADPH + H+ (R00267, EC 1.1.1.42). Catalysed by isocitrate dehydrogenase: NP165_08320.
4. 2-Oxoglutarate + Enzyme N6-(lipoyl)lysine => [Dihydrolipoyllysine-residue succinyltransferase] S-succinyldihydrolipoyllysine. 2-Oxoglutarate + Thiamin diphosphate <=> 3-Carboxy-1-hydroxypropyl-ThPP + CO2 (R00621, EC 1.2.4.2). Catalysed by 2-oxoglutarate dehydrogenase E1 component: sucA (NP165_09260). Then: 3-Carboxy-1-hydroxypropyl-ThPP + Enzyme N6-(lipoyl)lysine <=> [Dihydrolipoyllysine-residue succinyltransferase] S-succinyldihydrolipoyllysine + Thiamin diphosphate (R03316, EC 1.2.4.2). Catalysed by 2-oxoglutarate dehydrogenase E1 component: sucA. Alternatively: 2-Oxoglutarate + Enzyme N6-(lipoyl)lysine <=> [Dihydrolipoyllysine-residue succinyltransferase] S-succinyldihydrolipoyllysine + CO2 (R01700, EC 1.2.4.2). Catalysed by 2-oxoglutarate dehydrogenase E1 component: sucA.
5. [Dihydrolipoyllysine-residue succinyltransferase] S-succinyldihydrolipoyllysine => Succinyl-CoA + Enzyme N6-(dihydrolipoyl)lysine. Succinyl-CoA + Enzyme N6-(dihydrolipoyl)lysine <=> CoA + [Dihydrolipoyllysine-residue succinyltransferase] S-succinyldihydrolipoyllysine (R02570, EC 2.3.1.61). Catalysed by 2-oxoglutarate dehydrogenase E2 component (dihydrolipoamide succinyltransferase): odhB (NP165_09255).
6. Enzyme N6-(dihydrolipoyl)lysine => Enzyme N6-(lipoyl)lysine. Enzyme N6-(dihydrolipoyl)lysine + NAD+ <=> Enzyme N6-(lipoyl)lysine + NADH + H+ (R07618, EC 1.8.1.4). Catalysed by dihydrolipoyl dehydrogenase: NP165_01045, lpdA (NP165_10930).
7. Succinyl-CoA <=> Succinate. ATP + Succinate + CoA <=> ADP + Orthophosphate + Succinyl-CoA (R00405, EC 6.2.1.5). Catalysed by succinyl-CoA synthetase alpha subunit: sucD (NP165_09245); succinyl-CoA synthetase beta subunit: sucC (NP165_09250).
8. Succinate <=> Fumarate. Quinone + Succinate <=> Hydroquinone + Fumarate (R02164, EC 1.3.5.1). Catalysed by succinate dehydrogenase flavoprotein subunit: sdhA (NP165_09270); succinate dehydrogenase iron-sulfur subunit: NP165_09265; succinate dehydrogenase cytochrome b subunit: sdhC (NP165_09280); succinate dehydrogenase membrane anchor subunit: sdhD (NP165_09275); succinate dehydrogenase flavoprotein subunit: frdA (NP165_00970); succinate dehydrogenase iron-sulfur subunit: NP165_00965; succinate dehydrogenase subunit C: frdC (NP165_00960); succinate dehydrogenase subunit D: frdD (NP165_00955).
9. Fumarate <=> (S)-Malate. (S)-Malate <=> Fumarate + H2O (R01082, EC 4.2.1.2). Catalysed by fumarate hydratase, class I: NP165_05705; fumarate hydratase, class II: NP165_15535.
10. (S)-Malate <=> Oxaloacetate. (S)-Malate + NAD+ <=> Oxaloacetate + NADH + H+ (R00342, EC 1.1.1.37). Catalysed by malate dehydrogenase: mdh (NP165_01875).

Reaction sequence 3
1. Glycerone phosphate <=> D-Glyceraldehyde 3-phosphate. D-Glyceraldehyde 3-phosphate <=> Glycerone phosphate (R01015, EC 5.3.1.1). Catalysed by triosephosphate isomerase (TIM): tpiA (NP165_01190).
2. D-Glyceraldehyde 3-phosphate <=> 3-Phospho-D-glyceroyl phosphate. D-Glyceraldehyde 3-phosphate + Orthophosphate + NAD+ <=> 3-Phospho-D-glyceroyl phosphate + NADH + H+ (R01061, EC 1.2.1.12). Catalysed by glyceraldehyde 3-phosphate dehydrogenase (phosphorylating): gap (NP165_08515), NP165_17415.
3. 3-Phospho-D-glyceroyl phosphate <=> 3-Phospho-D-glycerate. ATP + 3-Phospho-D-glycerate <=> ADP + 3-Phospho-D-glyceroyl phosphate (R01512, EC 2.7.2.3). Catalysed by phosphoglycerate kinase: NP165_11385.
4. 3-Phospho-D-glycerate <=> 2-Phospho-D-glycerate. 2-Phospho-D-glycerate <=> 3-Phospho-D-glycerate (R01518, EC 5.4.2.12). Catalysed by 2,3-bisphosphoglycerate-independent phosphoglycerate mutase: gpmM (NP165_01305).
5. 2-Phospho-D-glycerate <=> Phosphoenolpyruvate. 2-Phospho-D-glycerate <=> Phosphoenolpyruvate + H2O (R00658, EC 4.2.1.11). Catalysed by enolase 1/2/3: eno (NP165_02435).
6. Phosphoenolpyruvate => Pyruvate. ATP + Pyruvate <=> ADP + Phosphoenolpyruvate (R00200, EC 2.7.1.40). Catalysed by pyruvate kinase: pyk (NP165_04675), pykF (NP165_11365).

Reaction sequence 4
1. Oxaloacetate + Propanoyl-CoA <=> 2-Methylcitrate. 2-Methylcitrate + CoA <=> Propanoyl-CoA + Oxaloacetate + H2O (R00931, EC 2.3.3.5). Catalysed by 2-methylcitrate synthase: prpC.
2. 2-Methylcitrate => 2-Methyl-trans-aconitate. 2-Methylcitrate <=> 2-Methyl-trans-aconitate + H2O (R11263, EC 4.2.1.117). Catalysed by 2-methylcitrate dehydratase (2-methyl-trans-aconitate forming): acnD (NP165_06980).
3. 2-Methyl-trans-aconitate <=> (Z)-But-2-ene-1,2,3-tricarboxylate (R11264, EC 5.3.3.-). Catalysed by 2-methylaconitate isomerase: prpF (NP165_06975).
4. (Z)-But-2-ene-1,2,3-tricarboxylate <=> (2S,3R)-3-Hydroxybutane-1,2,3-tricarboxylate. (2S,3R)-3-Hydroxybutane-1,2,3-tricarboxylate <=> (Z)-But-2-ene-1,2,3-tricarboxylate + H2O (R04425, EC 4.2.1.99). Catalysed by aconitate hydratase 2 / 2-methylisocitrate dehydratase: acnB.
5. (2S,3R)-3-Hydroxybutane-1,2,3-tricarboxylate <=> Succinate. (2S,3R)-3-Hydroxybutane-1,2,3-tricarboxylate <=> Pyruvate + Succinate (R00409, EC 4.1.3.30). Catalysed by isocitrate/methylisocitrate lyase: aceA (NP165_10105), NP165_14020; methylisocitrate lyase: prpB (NP165_06990).
6. Succinate <=> Fumarate. Reaction R02164 (sdhA, NP165_09265, sdhC, sdhD, frdA, NP165_00965, frdC, frdD), as in step 8 of reaction sequence 2.
7. Fumarate <=> (S)-Malate. Reaction R01082 (NP165_05705, NP165_15535), as in step 9 of reaction sequence 2.
8. (S)-Malate <=> Oxaloacetate. Reaction R00342 (mdh), as in step 10 of reaction sequence 2.

Reaction sequence 5
1. Acetyl-CoA + Oxaloacetate <=> Citrate. Reaction R00351 (NP165_09285, prpC), as in step 1 of reaction sequence 2.
2. Citrate => cis-Aconitate. Reaction R01325 (acnB), as in step 2 of reaction sequence 2.
3. cis-Aconitate => Isocitrate. Reaction R01900 (acnB), as in step 2 of reaction sequence 2.
4. Isocitrate => Glyoxylate. Isocitrate <=> Succinate + Glyoxylate (R00479, EC 4.1.3.1). Catalysed by isocitrate/methylisocitrate lyase: aceA, NP165_14020.
5. Acetyl-CoA + Glyoxylate <=> (S)-Malate. (S)-Malate + CoA <=> Acetyl-CoA + H2O + Glyoxylate (R00472, EC 2.3.3.9). Catalysed by malate synthase: aceB (NP165_10110), NP165_14010, NP165_14035.
6. (S)-Malate <=> Oxaloacetate. Reaction R00342 (mdh), as in step 10 of reaction sequence 2.

Reaction sequence 6
1. Glycine + Lipoylprotein <=> [Protein]-S8-aminomethyldihydrolipoyllysine + CO2 (R03425, EC 1.4.4.2). Catalysed by glycine cleavage system P protein (glycine dehydrogenase): gcvP (NP165_15870).
2. [Protein]-S8-aminomethyldihydrolipoyllysine + Tetrahydrofolate <=> Dihydrolipoylprotein + 5,10-Methylenetetrahydrofolate + Ammonia (R04125, EC 2.1.2.10). Catalysed by glycine cleavage system T protein (aminomethyltransferase): gcvT (NP165_15850).
3. Dihydrolipoylprotein => Lipoylprotein. Dihydrolipoylprotein + NAD+ <=> Lipoylprotein + NADH + H+ (R03815, EC 1.8.1.4). Catalysed by dihydrolipoyl dehydrogenase: NP165_01045, lpdA.
4. From the substrate of step 2: Glycine + Tetrahydrofolate => Ammonia + 5,10-Methylenetetrahydrofolate. Glycine + Tetrahydrofolate + NAD+ <=> 5,10-Methylenetetrahydrofolate + Ammonia + CO2 + NADH + H+ (R01221, EC 1.4.1.27). Catalysed by glycine cleavage system P protein (glycine dehydrogenase): gcvP; dihydrolipoyl dehydrogenase: NP165_01045, lpdA; glycine cleavage system T protein (aminomethyltransferase): gcvT; glycine cleavage system H protein: gcvH (NP165_15865).

Reaction sequence 7
1. 3-Phospho-D-glycerate => 3-Phosphonooxypyruvate. 3-Phospho-D-glycerate + NAD+ <=> 3-Phosphonooxypyruvate + NADH + H+ (R01513, EC 1.1.1.95). Catalysed by D-3-phosphoglycerate dehydrogenase / 2-oxoglutarate reductase: serA (NP165_02265).
2. 3-Phosphonooxypyruvate => O-Phospho-L-serine. O-Phospho-L-serine + 2-Oxoglutarate <=> 3-Phosphonooxypyruvate + L-Glutamate (R04173, EC 2.6.1.52). Catalysed by phosphoserine aminotransferase: serC (NP165_05335).
3. O-Phospho-L-serine => L-Serine. O-Phospho-L-serine + H2O <=> L-Serine + Orthophosphate (R00582, EC 3.1.3.3). Catalysed by phosphoserine phosphatase: serB (NP165_02980).

Reaction sequence 8
1. L-Serine => O-Acetyl-L-serine. L-Serine + Acetyl-CoA <=> O-Acetyl-L-serine + CoA (R00586, EC 2.3.1.30). Catalysed by serine O-acetyltransferase: cysE (NP165_00995), NP165_16050.
2. O-Acetyl-L-serine + Hydrogen sulfide => L-Cysteine. O-Acetyl-L-serine + Hydrogen sulfide <=> L-Cysteine + Acetate (R00897, EC 2.5.1.47). Catalysed by cysteine synthase: cysK (NP165_03480).

Reaction sequence 9
1. Acetyl-CoA <=> Acetyl phosphate. Acetyl-CoA + Orthophosphate <=> CoA + Acetyl phosphate (R00230, EC 2.3.1.8). Catalysed by phosphate acetyltransferase: pta (NP165_17635); phosphate acetyltransferase: pta (NP165_05060).
2. Acetyl phosphate <=> Acetate. ATP + Acetate <=> ADP + Acetyl phosphate (R00315, EC 2.7.2.1). Catalysed by acetate kinase: NP165_05065, NP165_14830.

Reaction sequence 10 (genes listed for only part of it)
1. CO2 + D-Ribulose 1,5-bisphosphate => 3-Phospho-D-glycerate. Reaction R00024. No gene is listed for this step.
2. 3-Phospho-D-glycerate <=> 3-Phospho-D-glyceroyl phosphate. Reaction R01512 (NP165_11385), as in step 3 of reaction sequence 3.
3. 3-Phospho-D-glyceroyl phosphate <=> D-Glyceraldehyde 3-phosphate. Reaction R01061 (gap, NP165_17415), as in step 2 of reaction sequence 3.
4. D-Glyceraldehyde 3-phosphate <=> Glycerone phosphate. Reaction R01015 (tpiA), as in step 1 of reaction sequence 3.
5. D-Glyceraldehyde 3-phosphate + Glycerone phosphate <=> D-Fructose 1,6-bisphosphate. D-Fructose 1,6-bisphosphate <=> Glycerone phosphate + D-Glyceraldehyde 3-phosphate (R01068, EC 4.1.2.13). Catalysed by fructose-bisphosphate aldolase, class II: fbaA (NP165_11380).
6. D-Fructose 1,6-bisphosphate => D-Fructose 6-phosphate. D-Fructose 1,6-bisphosphate + H2O <=> D-Fructose 6-phosphate + Orthophosphate (R00762, EC 3.1.3.11). Catalysed by fructose-1,6-bisphosphatase II: glpX (NP165_00885); fructose-1,6-bisphosphatase I: fbp (NP165_01640).
7. D-Fructose 6-phosphate + D-Glyceraldehyde 3-phosphate <=> D-Erythrose 4-phosphate + D-Xylulose 5-phosphate. Reaction R01067 (tkt), as in step 8 of reaction sequence 1.
8. D-Erythrose 4-phosphate + Glycerone phosphate => Sedoheptulose 1,7-bisphosphate. Sedoheptulose 1,7-bisphosphate <=> Glycerone phosphate + D-Erythrose 4-phosphate (R01829, EC 4.1.2.13). Catalysed by fructose-bisphosphate aldolase, class II: fbaA.
9. From the product of step 7: D-Erythrose 4-phosphate + D-Fructose 6-phosphate <=> Sedoheptulose 7-phosphate + D-Glyceraldehyde 3-phosphate. Reaction R08575 (tal), as in step 7 of reaction sequence 1.
10. From the product of step 8: Sedoheptulose 1,7-bisphosphate => Sedoheptulose 7-phosphate. Reaction R01845. No gene is listed for this step.
11. Sedoheptulose 7-phosphate + D-Glyceraldehyde 3-phosphate <=> D-Ribose 5-phosphate + D-Xylulose 5-phosphate. Reaction R01641 (tkt), as in step 6 of reaction sequence 1.
12. D-Ribose 5-phosphate <=> D-Ribulose 5-phosphate. Reaction R01056 (rpiA), as in step 5 of reaction sequence 1.
13. From the product of step 11: D-Xylulose 5-phosphate <=> D-Ribulose 5-phosphate. Reaction R01529 (rpe), as in step 4 of reaction sequence 1.
14. D-Ribulose 5-phosphate => D-Ribulose 1,5-bisphosphate. ATP + D-Ribulose 5-phosphate <=> ADP + D-Ribulose 1,5-bisphosphate (R01523, EC 2.7.1.19). Catalysed by phosphoribulokinase: NP165_12085.

Reaction sequence 11 (genes listed for only part of it)
1. Glycine => L-Serine. 5,10-Methylenetetrahydrofolate + Glycine + H2O <=> Tetrahydrofolate + L-Serine (R00945, EC 2.1.2.1). Catalysed by glycine hydroxymethyltransferase: NP165_03360, NP165_15860.
2. L-Serine => Hydroxypyruvate. L-Serine + Glyoxylate <=> Hydroxypyruvate + Glycine (R00588, EC 2.6.1.45). Catalysed by alanine-glyoxylate transaminase / serine-glyoxylate transaminase / serine-pyruvate transaminase: NP165_01685.
3. Hydroxypyruvate => D-Glycerate. D-Glycerate + NAD+ <=> Hydroxypyruvate + NADH + H+ (R01388, EC 1.1.1.29). Catalysed by glycerate dehydrogenase: NP165_01915.
4. D-Glycerate => 2-Phospho-D-glycerate. Reaction R08572. No gene is listed for this step.
5. 2-Phospho-D-glycerate <=> Phosphoenolpyruvate. Reaction R00658 (eno), as in step 5 of reaction sequence 3.
6. Phosphoenolpyruvate => Oxaloacetate. Orthophosphate + Oxaloacetate <=> H2O + Phosphoenolpyruvate + CO2 (R00345, EC 4.1.1.31). Catalysed by phosphoenolpyruvate carboxylase: ppc (NP165_01005).
7. Oxaloacetate <=> (S)-Malate. Reaction R00342 (mdh), as in step 10 of reaction sequence 2.
8. (S)-Malate => L-Malyl-CoA. Reaction R01256. No gene is listed for this step.
9. L-Malyl-CoA <=> Glyoxylate. Reaction R00473. No gene is listed for this step.
10. Glyoxylate => Glycine. Reaction R00588 (NP165_01685), as in step 2 of reaction sequence 11.

Reaction sequence 12 (genes listed for only part of it)
1. D-Gluconic acid => 2-Dehydro-3-deoxy-D-gluconate. Reaction R01538. No gene is listed for this step.
2. 2-Dehydro-3-deoxy-D-gluconate => 2-Dehydro-3-deoxy-6-phospho-D-gluconate. ATP + 2-Dehydro-3-deoxy-D-gluconate <=> ADP + 2-Dehydro-3-deoxy-6-phospho-D-gluconate (R01541, EC 2.7.1.45). Catalysed by 2-dehydro-3-deoxygluconokinase: NP165_19060.
3. 2-Dehydro-3-deoxy-6-phospho-D-gluconate <=> D-Glyceraldehyde 3-phosphate + Pyruvate (R05605, EC 4.1.2.14). Catalysed by 2-dehydro-3-deoxyphosphogluconate aldolase / (4S)-4-hydroxy-2-oxoglutarate aldolase: NP165_19055.
4. D-Glyceraldehyde 3-phosphate <=> 3-Phospho-D-glyceroyl phosphate. Reaction R01061 (gap, NP165_17415), as in step 2 of reaction sequence 3.
5. 3-Phospho-D-glyceroyl phosphate <=> 3-Phospho-D-glycerate. Reaction R01512 (NP165_11385), as in step 3 of reaction sequence 3.

Further reactions
- Acetyl-CoA => Malonyl-CoA. ATP + Acetyl-CoA + HCO3- <=> ADP + Orthophosphate + Malonyl-CoA (R00742, EC 6.4.1.2). Catalysed by acetyl-CoA carboxylase, biotin carboxylase subunit: accC (NP165_12250); acetyl-CoA carboxylase carboxyl transferase subunit alpha: accA (NP165_03295); acetyl-CoA carboxylase carboxyl transferase subunit beta: accD (NP165_04695), accD (NP165_08835); acetyl-CoA carboxylase biotin carboxyl carrier protein: accB (NP165_12245).
- 3-Hydroxypropionyl-CoA => Propenoyl-CoA. 3-Hydroxypropionyl-CoA <=> Propenoyl-CoA + H2O (R03045, EC 4.2.1.17). Catalysed by 3-hydroxyacyl-CoA dehydrogenase / enoyl-CoA hydratase / 3-hydroxybutyryl-CoA epimerase: fadJ (NP165_08615); 3-hydroxyacyl-CoA dehydrogenase / enoyl-CoA hydratase / 3-hydroxybutyryl-CoA epimerase / enoyl-CoA isomerase: fadB (NP165_13125).
- Crotonoyl-CoA <=> (S)-3-Hydroxybutanoyl-CoA. (S)-3-Hydroxybutanoyl-CoA <=> Crotonoyl-CoA + H2O (R03026, EC 4.2.1.17). Catalysed by 3-hydroxyacyl-CoA dehydrogenase / enoyl-CoA hydratase / 3-hydroxybutyryl-CoA epimerase: fadJ; 3-hydroxyacyl-CoA dehydrogenase / enoyl-CoA hydratase / 3-hydroxybutyryl-CoA epimerase / enoyl-CoA isomerase: fadB.
- (S)-3-Hydroxybutanoyl-CoA <=> Acetoacetyl-CoA. (S)-3-Hydroxybutanoyl-CoA + NAD+ <=> Acetoacetyl-CoA + NADH + H+ (R01975, EC 1.1.1.35). Catalysed by 3-hydroxyacyl-CoA dehydrogenase / enoyl-CoA hydratase / 3-hydroxybutyryl-CoA epimerase: fadJ; 3-hydroxyacyl-CoA dehydrogenase / enoyl-CoA hydratase / 3-hydroxybutyryl-CoA epimerase / enoyl-CoA isomerase: fadB.
- Acetoacetyl-CoA <=> Acetyl-CoA. 2 Acetyl-CoA <=> CoA + Acetoacetyl-CoA (R00238, EC 2.3.1.9). Catalysed by acetyl-CoA C-acetyltransferase: NP165_13825, NP165_14470, NP165_19180.
- Pyruvate => Phosphoenolpyruvate. ATP + Pyruvate + H2O <=> AMP + Phosphoenolpyruvate + Orthophosphate (R00199, EC 2.7.9.2). Catalysed by pyruvate, water dikinase: NP165_06730, ppsA (NP165_14545), ppsA (NP165_16110).
- Acetoacetyl-CoA <=> (R)-3-Hydroxybutanoyl-CoA. (R)-3-Hydroxybutanoyl-CoA + NADP+ <=> Acetoacetyl-CoA + NADPH + H+ (R01977, EC 1.1.1.36). Catalysed by acetoacetyl-CoA reductase: NP165_13830.
- D-Fructose 6-phosphate => D-Fructose 1,6-bisphosphate. ATP + D-Fructose 6-phosphate <=> ADP + D-Fructose 1,6-bisphosphate (R00756, EC 2.7.1.11). Catalysed by 6-phosphofructokinase 1: pfkA (NP165_01155).
- Glyoxylate + L-Glutamate => 2-Oxoglutarate + Glycine. Glycine + 2-Oxoglutarate <=> Glyoxylate + L-Glutamate (R00372, EC 2.6.1.44). Catalysed by alanine-glyoxylate transaminase / serine-glyoxylate transaminase / serine-pyruvate transaminase: NP165_01685.
- Glyoxylate => Glycine. L-Alanine + Glyoxylate <=> Pyruvate + Glycine (R00369, EC 2.6.1.44). Catalysed by alanine-glyoxylate transaminase / serine-glyoxylate transaminase / serine-pyruvate transaminase: NP165_01685.
- (S)-Malate <=> Pyruvate. (S)-Malate + NAD+ <=> Pyruvate + CO2 + NADH + H+ (R00214, EC 1.1.1.38). Catalysed by malate dehydrogenase (oxaloacetate-decarboxylating): NP165_05615.
- Coenzyme M 7-mercaptoheptanoylthreonine-phosphate heterodisulfide => Coenzyme B + Coenzyme M. Coenzyme B + Coenzyme M + 2 Reduced ferredoxin + 2 CO2 + 2 H+ <=> Coenzyme M 7-mercaptoheptanoylthreonine-phosphate heterodisulfide + 2 Oxidized ferredoxin + 2 Formate (R11944, EC 1.8.98.6). Catalysed by formate dehydrogenase (coenzyme F420) alpha subunit: fdhF (NP165_14560).
- Acetate => Acetyl-CoA. ATP + Acetate + CoA <=> AMP + Diphosphate + Acetyl-CoA (R00235, EC 6.2.1.1). Catalysed by acetyl-CoA synthetase: acs (NP165_12235), acsA (NP165_14525).
- Formate + Tetrahydrofolate => 10-Formyltetrahydrofolate. Tetrahydrofolate + Formate + ATP <=> ADP + Orthophosphate + 10-Formyltetrahydrofolate (R00943, EC 6.3.4.3). Catalysed by formate--tetrahydrofolate ligase: NP165_14105.
- 10-Formyltetrahydrofolate => 5,10-Methenyltetrahydrofolate. 5,10-Methenyltetrahydrofolate + H2O <=> 10-Formyltetrahydrofolate + H+ (R01655, EC 3.5.4.9). Catalysed by methylenetetrahydrofolate dehydrogenase (NADP+) / methenyltetrahydrofolate cyclohydrolase: folD (NP165_04260).
- 5,10-Methenyltetrahydrofolate => 5,10-Methylenetetrahydrofolate. 5,10-Methylenetetrahydrofolate + NADP+ <=> 5,10-Methenyltetrahydrofolate + NADPH (R01220, EC 1.5.1.5). Catalysed by methylenetetrahydrofolate dehydrogenase (NADP+) / methenyltetrahydrofolate cyclohydrolase: folD.
- 5,10-Methylenetetrahydrofolate => 5-Methyltetrahydrofolate. 5-Methyltetrahydrofolate + NAD+ <=> 5,10-Methylenetetrahydrofolate + NADH + H+ (R07168, EC 1.5.1.54). Catalysed by methylenetetrahydrofolate reductase (NADH): metF (NP165_00895).
- 3-Oxopropanoate => Acetyl-CoA. 3-Oxopropanoate + CoA + NAD+ <=> Acetyl-CoA + CO2 + NADH + H+ (R00705, EC 1.2.1.18, 1.2.1.27). Catalysed by malonate-semialdehyde dehydrogenase (acetylating) / methylmalonate-semialdehyde dehydrogenase: NP165_06235, NP165_14465, NP165_19185.
- 3-Oxopropanoate => Acetyl-CoA. 3-Oxopropanoate + CoA + NADP+ <=> Acetyl-CoA + CO2 + NADPH + H+ (R00706, EC 1.2.1.18). Catalysed by malonate-semialdehyde dehydrogenase (acetylating) / methylmalonate-semialdehyde dehydrogenase: NP165_06235, NP165_14465, NP165_19185.
- Oxaloacetate => Phosphoenolpyruvate. ATP + Oxaloacetate <=> ADP + Phosphoenolpyruvate + CO2 (R00341, EC 4.1.1.49). Catalysed by phosphoenolpyruvate carboxykinase (ATP): pckA (NP165_12720).
- (S)-Malate <=> Pyruvate + CO2. (S)-Malate + NADP+ <=> Pyruvate + CO2 + NADPH + H+ (R00216, EC 1.1.1.40). Catalysed by malate dehydrogenase (oxaloacetate-decarboxylating)(NADP+): NP165_00915.
- D-Ribose 5-phosphate <=> 5-Phospho-alpha-D-ribose 1-diphosphate. ATP + D-Ribose 5-phosphate <=> AMP + 5-Phospho-alpha-D-ribose 1-diphosphate (R01049, EC 2.7.6.1). Catalysed by ribose-phosphate pyrophosphokinase: NP165_03850.
- Pyruvate => Acetyl-CoA. Pyruvate + CoA + NAD+ <=> Acetyl-CoA + CO2 + NADH + H+ (R00209, EC 1.2.1.104). Catalysed by pyruvate dehydrogenase E1 component: aceE (NP165_10940); dihydrolipoyl dehydrogenase: NP165_01045, lpdA; pyruvate dehydrogenase E2 component (dihydrolipoyllysine-residue acetyltransferase): aceF (NP165_10935).
- Crotonoyl-CoA => Butanoyl-CoA. Butanoyl-CoA + NAD+ <=> Crotonoyl-CoA + NADH + H+ (R01171, EC 1.3.1.44). Catalysed by enoyl-[acyl-carrier protein] reductase / trans-2-enoyl-CoA reductase (NAD+): NP165_07980, NP165_13595.
- (S)-3-Hydroxybutanoyl-CoA <=> Acetoacetyl-CoA. (S)-3-Hydroxybutanoyl-CoA + NADP+ <=> Acetoacetyl-CoA + NADPH + H+ (R01976, EC 1.1.1.157). Catalysed by 3-hydroxybutyryl-CoA dehydrogenase: NP165_19390.
- 2-Oxoglutarate => Succinyl-CoA. 2-Oxoglutarate + CoA + NAD+ <=> Succinyl-CoA + CO2 + NADH + H+ (R08549, EC 1.2.1.105). Catalysed by 2-oxoglutarate dehydrogenase E1 component: sucA; dihydrolipoyl dehydrogenase: NP165_01045, lpdA; 2-oxoglutarate dehydrogenase E2 component (dihydrolipoamide succinyltransferase): odhB.
- alpha-D-Glucose 6-phosphate <=> beta-D-Fructose 6-phosphate (R02740, EC 5.3.1.9). Catalysed by glucose-6-phosphate isomerase: pgi.
- L-Serine => Ammonia + Pyruvate. L-Serine <=> Pyruvate + Ammonia (R00220, EC 4.3.1.17, 4.3.1.19). Catalysed by L-serine dehydratase: NP165_05685, NP165_14270; threonine dehydratase: ilvA (NP165_00085).
- Ammonia => Carbamoyl phosphate. ATP + Ammonia + HCO3- <=> ADP + Carbamoyl phosphate + H2O (R00150, EC 2.7.2.2). Catalysed by carbamate kinase: arcC (NP165_12155), NP165_16080.
- Formate => CO2. Formate + NAD+ <=> H+ + CO2 + NADH (R00519, EC 1.17.1.9). Catalysed by formate dehydrogenase major subunit: NP165_06390, fdhF (NP165_16880); formate dehydrogenase iron-sulfur subunit: fdh3B (NP165_06395); formate dehydrogenase subunit gamma: NP165_06400.
- Formate => CO2. Formate + Coenzyme F420 <=> CO2 + Reduced coenzyme F420 (R10797, EC 1.17.98.3). Catalysed by formate dehydrogenase (coenzyme F420) alpha subunit: fdhF.
- D-Gluconic acid => 6-Phospho-D-gluconate. ATP + D-Gluconic acid <=> ADP + 6-Phospho-D-gluconate (R01737, EC 2.7.1.12). Catalysed by gluconokinase: NP165_15615.
- Formaldehyde => Formate. S-Formylglutathione + H2O <=> Formate + Glutathione (R00527, EC 3.1.2.12). Catalysed by S-formylglutathione hydrolase: fghA (NP165_00715).
- Formaldehyde => Formate. S-(Hydroxymethyl)glutathione + NAD+ <=> S-Formylglutathione + NADH + H+ (R06983, EC 1.1.1.284). Catalysed by S-(hydroxymethyl)glutathione dehydrogenase / alcohol dehydrogenase: NP165_00710.

This pathway is Carbon metabolism - Vibrio japonicus.
KEGG pathway vjp01200
Class: Pathway map

Carbon metabolism is the most basic aspect of life. This map presents an overall view of central carbon metabolism, where the number of carbons is shown for each compound denoted by a circle, excluding a cofactor (CoA, CoM, THF, or THMPT) that is replaced by an asterisk. The map contains carbon utilization pathways of glycolysis (map00010), pentose phosphate pathway (map00030), and citrate cycle (map00020), and six known carbon fixation pathways (map00710 and map00720) as well as some pathways of methane metabolism (map00680). The six carbon fixation pathways are: (1) reductive pentose phosphate cycle (Calvin cycle) in plants and cyanobacteria that perform oxygenic photosynthesis, (2) reductive citrate cycle in photosynthetic green sulfur bacteria and some chemolithoautotrophs, (3) 3-hydroxypropionate bi-cycle in photosynthetic green nonsulfur bacteria, two variants of 4-hydroxybutyrate pathways in Crenarchaeota called (4) hydroxypropionate-hydroxybutyrate cycle and (5) dicarboxylate-hydroxybutyrate cycle, and (6) reductive acetyl-CoA pathway in methanogenic bacteria.

Modules complete in this genome
- Serine biosynthesis, glycerate-3P => serine (M00020)
- Cysteine biosynthesis, serine => cysteine (M00021)
- Citrate cycle, first carbon oxidation, oxaloacetate => 2-oxoglutarate (M00010)
- Citrate cycle, second carbon oxidation, 2-oxoglutarate => oxaloacetate (M00011)
- Glyoxylate cycle (M00012)
- Glycolysis, core module involving three-carbon compounds (M00002)
- Pentose phosphate pathway (Pentose phosphate cycle) (M00004)
- PRPP biosynthesis, ribose-5P => PRPP (M00005)
- Pentose phosphate pathway, oxidative phase, glucose-6P => ribulose-5P (M00006)
- Pentose phosphate pathway, non-oxidative phase, fructose-6P => ribose-5P (M00007)
- Citrate cycle (TCA cycle, Krebs cycle) (M00009)
- Glycine cleavage system (M00621)
- Phosphate acetyltransferase-acetate kinase pathway, acetyl-CoA => acetate (M00579)
- CAM (Crassulacean acid metabolism), dark (M00168)
- Pyruvate oxidation, pyruvate => acetyl-CoA (M00307)
- Methylcitrate cycle (M00982)
